M8_S152.asm1 (Gibbons-Lab/2023_cdiff_venturelli): Pyruvate metabolism
Organism: an organism or community that the file does not name
15 reactions and 31 genes.
The model file names no subsystems; reactions are grouped by the subsystem or pathway that their identifiers have in BiGG, VMH, KEGG or MetaCyc, so a group may be only a fragment of its pathway.

reaction | equation | compartment | EC | gene rule | PMID
ACKr: Acetate kinase | Acetate + ATP ⇌ Acetyl phosphate + ADP | cytosol | 2.7.2.1, 2.7.2.15 | M8_S152_k141_38_60 | -
ACS: Acetyl-CoA synthetase | Acetate + ATP + CoA → Acetyl-CoA + AMP + Diphosphate | cytosol | 6.2.1.1 | M8_S152_k141_159_100 | -
ACALD: Acetaldehyde dehydrogenase (acetylating) | Acetaldehyde + CoA + NAD+ ⇌ Acetyl-CoA + H+ + NADH | cytosol | 1.2.1.10 | M8_S152_k141_128_231 or M8_S152_k141_147_244 or M8_S152_k141_5_176 or M8_S152_k141_91_20 | -
SUCOAACTr: Succinyl-CoA:acetate CoA transferase | Acetate + Succinyl-CoA ⇌ Acetyl-CoA + Succinate | cytosol | 2.8.3.18 | M8_S152_k141_123_183 | -
LacR: Lactate racemase | L-Lactate ⇌ D-Lactate | cytosol | 5.1.2.1 | M8_S152_k141_38_65 | -
LDH_D: D-lactate dehydrogenase | D-Lactate + NAD+ ⇌ H+ + NADH + Pyruvate | cytosol | 1.1.1.28 | M8_S152_k141_91_47 | -
D3AIBT | D-3-Amino-isobutanoate + Pyruvate ⇌ 2-Methyl-3-oxopropanoate + L-Alanine | cytosol | - | - | -
PFL: Pyruvate formate lyase | CoA + Pyruvate → Acetyl-CoA + Formate | cytosol | 2.3.1.54 | M8_S152_k141_112_148 or M8_S152_k141_112_149 or M8_S152_k141_19_67 or M8_S152_k141_19_68 or M8_S152_k141_38_117 | -
NAabcO: Sodium transport out via ABC system | ATP [cytosol] + H2O [cytosol] + Sodium [cytosol] → ADP [cytosol] + H+ [cytosol] + Sodium [extracellular space] + Phosphate [cytosol] | several | 3.6.3.15, 3.6.3.7 | M8_S152_k141_128_13 or (M8_S152_k141_102_93 and M8_S152_k141_147_251 and M8_S152_k141_147_252 and M8_S152_k141_147_254 and M8_S152_k141_147_255 and M8_S152_k141_147_256 and M8_S152_k141_147_257) | -
OAADC: Oxaloacetate decarboxylase | H+ + Oxaloacetate → CO2 + Pyruvate | cytosol | 1.1.1.38, 1.1.1.40, 4.1.1.3 | M8_S152_k141_154_31 | -
PANO | H2O + Methylglyoxal + NAD+ → 2 H+ + NADH + Pyruvate | cytosol | - | M8_S152_k141_159_89 | -
ALCD2ir: Alcohol dehydrogenase  reverse rxn  acetaldehyde   ethanol | Acetaldehyde + H+ + NADH ⇌ Ethanol + NAD+ | cytosol | 1.1.1.1, 1.1.1.71 | M8_S152_k141_147_306 | -
ALCD2x: Alcohol dehydrogenase (ethanol) | Ethanol + NAD+ ⇌ Acetaldehyde + H+ + NADH | cytosol | 1.1.1.1, 1.1.1.71 | M8_S152_k141_147_204 or M8_S152_k141_147_244 or M8_S152_k141_91_20 | -
MLG | Reduced glutathione + H+ + Methylglyoxal → S-lactoyl-glutathione | cytosol | - | M8_S152_k141_128_263 or M8_S152_k141_36_26 or M8_S152_k141_38_101 or M8_S152_k141_80_42 | -
SLGH | H2O + S-lactoyl-glutathione → Reduced glutathione + 2 H+ + D-Lactate | cytosol | - | M8_S152_k141_28_25 | -

Genes: M8_S152_k141_128_231, M8_S152_k141_147_244, M8_S152_k141_5_176, M8_S152_k141_91_20, M8_S152_k141_38_60, M8_S152_k141_159_100, M8_S152_k141_147_306, M8_S152_k141_147_204, M8_S152_k141_91_47, M8_S152_k141_38_65, M8_S152_k141_128_263, M8_S152_k141_36_26, M8_S152_k141_38_101, M8_S152_k141_80_42, M8_S152_k141_128_13, M8_S152_k141_102_93, M8_S152_k141_147_251, M8_S152_k141_147_252, M8_S152_k141_147_254, M8_S152_k141_147_255, M8_S152_k141_147_256, M8_S152_k141_147_257, M8_S152_k141_154_31, M8_S152_k141_159_89, M8_S152_k141_112_148, M8_S152_k141_112_149, M8_S152_k141_19_67, M8_S152_k141_19_68, M8_S152_k141_38_117, M8_S152_k141_28_25, M8_S152_k141_123_183